Geraniol degradation in Lacticaseibacillus rhamnosus
Subsystem of Lactobacillus rhamnosus strain Lrh26 (Tjmoutinho/Lactobacillus), a genome-scale metabolic model of Lacticaseibacillus rhamnosus. It holds 3 reactions and 1 gene.
The model file names no subsystems; reactions are grouped by the subsystem or pathway that their identifiers have in BiGG, VMH, KEGG or MetaCyc, so a group may be only a fragment of its pathway.

- H2O + NAD + Geranial <-> NADH + 2 H+ + Geranic acid in the cytosol. rxn07875 (EC 1.2.1.-, 1.2.1.86), encoded by 47715_._142_._peg_._165.
- H2O + NAD + (R)-(+)-Citronellal <-> NADH + 2 H+ + Citronellate in the cytosol. rxn07876 (EC 1.2.1.-), encoded by 47715_._142_._peg_._165.
- H2O + NAD + (S)-(-)-Citronellal <-> NADH + 2 H+ + Citronellate in the cytosol. rxn07885 (EC 1.2.1.-), encoded by 47715_._142_._peg_._165.